ModelinRefCondition_dgdg181_c (bgoli/cbmpy-dev): Galactolipids metabolism
Organism: an organism or community that the file does not name
23 reactions.
The model file names no subsystems; reactions are grouped by the subsystem or pathway that their identifiers have in BiGG, VMH, KEGG or MetaCyc, so a group may be only a fragment of its pathway.

1. Phosphatidate phosphatase (n-C18_3)
   H2O + 1,2-dioctadec-6-9-12-trienoyl-sn-glycerol 3-phosphate → Phosphate + 1,2-Diacyl-sn-glycerol (dioctadec-6-9-12-trienoyl, n-C18_3)  (cytosol)

2. UDPgalactose_1,2-diacylglycerol 3-beta-D-galactosyltransferase (n-C18_3)
   UDPgalactose + 1,2-Diacyl-sn-glycerol (dioctadec-6-9-12-trienoyl, n-C18_3) → H+ + UDP + 1,2-Diacyl-3-beta-D-galactosyl-sn-glycerol (n-C18_3)  (cytosol)

3. digalactosyldiacylglycerol synthase (n-C18_3)
   UDPgalactose + 1,2-Diacyl-3-beta-D-galactosyl-sn-glycerol (n-C18_3) → UDP + Digalactosyl-diacylglycerol(n-C18_3)  (cytosol)

4. Phosphatidate phosphatase (n-C18_1)
   H2O + 1,2-dioctadec-9-enoyl-sn-glycerol 3-phosphate → Phosphate + 1,2-Diacyl-sn-glycerol (dioctadec-9-enoyl, n-C18_1)  (cytosol)

5. UDPgalactose_1,2-diacylglycerol 3-beta-D-galactosyltransferase (n-C18_1)
   UDPgalactose + 1,2-Diacyl-sn-glycerol (dioctadec-9-enoyl, n-C18_1) → H+ + UDP + 1,2-Diacyl-3-beta-D-galactosyl-sn-glycerol (n-C18_1)  (cytosol)

6. digalactosyldiacylglycerol synthase (n-C18_1)
   UDPgalactose + 1,2-Diacyl-3-beta-D-galactosyl-sn-glycerol (n-C18_1) → UDP + Digalactosyl-diacylglycerol(n-C18_1)  (cytosol)

7. Phosphatidate phosphatase (n-C18_4)
   H2O + 1,2-dioctadec-6-9-12-15-tetraenoyl-sn-glycerol 3-phosphate → Phosphate + 1,2-Diacyl-sn-glycerol (dioctadec-6-9-12-15-tetraenoyl, n-C18_4)  (cytosol)

8. UDPgalactose_1,2-diacylglycerol 3-beta-D-galactosyltransferase (n-C18_4)
   UDPgalactose + 1,2-Diacyl-sn-glycerol (dioctadec-6-9-12-15-tetraenoyl, n-C18_4) → H+ + UDP + 1,2-Diacyl-3-beta-D-galactosyl-sn-glycerol (n-C18_4)  (cytosol)

9. digalactosyldiacylglycerol synthase (n-C18_4)
   UDPgalactose + 1,2-Diacyl-3-beta-D-galactosyl-sn-glycerol (n-C18_4) → UDP + Digalactosyl-diacylglycerol(n-C18_4)  (cytosol)

10. Phosphatidate phosphatase (n-C18_2)
   H2O + 1,2-dioctadec-9-12-dienoyl-sn-glycerol 3-phosphate → Phosphate + 1,2-Diacyl-sn-glycerol (dioctadec-9-12-dienoyl, n-C18_2)  (cytosol)

11. UDPgalactose_1,2-diacylglycerol 3-beta-D-galactosyltransferase (n-C18_2)
   UDPgalactose + 1,2-Diacyl-sn-glycerol (dioctadec-9-12-dienoyl, n-C18_2) → H+ + UDP + 1,2-Diacyl-3-beta-D-galactosyl-sn-glycerol (n-C18_2)  (cytosol)

12. digalactosyldiacylglycerol synthase (n-C18_2)
   UDPgalactose + 1,2-Diacyl-3-beta-D-galactosyl-sn-glycerol (n-C18_2) → UDP + Digalactosyl-diacylglycerol(n-C18_2)  (cytosol)

13. UDPgalactose_1,2-diacylglycerol 3-beta-D-galactosyltransferase (n-C16_0)
   UDPgalactose + 1,2-Diacyl-sn-glycerol (dihexadecanoyl, n-C16_0) → H+ + 1,2-Diacyl-3-beta-D-galactosyl-sn-glycerol (n-C16) + UDP  (cytosol)

14. digalactosyldiacylglycerol synthase (n-C16_0)
   UDPgalactose + 1,2-Diacyl-3-beta-D-galactosyl-sn-glycerol (n-C16) → Digalactosyl-diacylglycerol(n-C16) + UDP  (cytosol)

15. UDPgalactose_1,2-diacylglycerol 3-beta-D-galactosyltransferase (n-C16_1)
   UDPgalactose + 1,2-Diacyl-sn-glycerol (dihexadec-9-enoyl, n-C16_1) → H+ + UDP + 1,2-Diacyl-3-beta-D-galactosyl-sn-glycerol (n-C16_1)  (cytosol)

16. digalactosyldiacylglycerol synthase (n-C16_1)
   UDPgalactose + 1,2-Diacyl-3-beta-D-galactosyl-sn-glycerol (n-C16_1) → UDP + Digalactosyl-diacylglycerol(n-C16_1)  (cytosol)

17. UDPgalactose_1,2-diacylglycerol 3-beta-D-galactosyltransferase (n-C18_1)
   UDPgalactose + 1,2-Diacyl-sn-glycerol (dioctadec-11-enoyl, n-C18_1) → H+ + UDP + 1,2-Diacyl-3-beta-D-galactosyl-sn-glycerol (n-C18_1)  (cytosol)

18. digalactosyldiacylglycerol synthase (n-C18_1)
   UDPgalactose + 1,2-Diacyl-3-beta-D-galactosyl-sn-glycerol (n-C18_1) → UDP + Digalactosyl-diacylglycerol(n-C18_1)  (cytosol)

19. UDPgalactose_1,2-diacylglycerol 3-beta-D-galactosyltransferase (n-C18_0)
   UDPgalactose + 1,2-Diacyl-sn-glycerol (dioctadecanoyl, n-C18_0) → H+ + UDP + 1,2-Diacyl-3-beta-D-galactosyl-sn-glycerol (n-C18_0)  (cytosol)

20. digalactosyldiacylglycerol synthase (n-C18_0)
   UDPgalactose + 1,2-Diacyl-3-beta-D-galactosyl-sn-glycerol (n-C18_0) → UDP + Digalactosyl-diacylglycerol(n-C18_0)  (cytosol)

21. Phosphatidate phosphatase (n-C18_3)
   H2O + 1,2-dioctadec-9-12-15-trienoyl-sn-glycerol 3-phosphate → Phosphate + 1,2-Diacyl-sn-glycerol (dioctadec-9-12-15-trienoyl, n-C18_3)  (cytosol)

22. UDPgalactose_1,2-diacylglycerol 3-beta-D-galactosyltransferase (n-C18_3)
   UDPgalactose + 1,2-Diacyl-sn-glycerol (dioctadec-9-12-15-trienoyl, n-C18_3) → H+ + UDP + 1,2-Diacyl-3-beta-D-galactosyl-sn-glycerol (n-C18_3)  (cytosol)

23. digalactosyldiacylglycerol synthase (n-C18_3)
   UDPgalactose + 1,2-Diacyl-3-beta-D-galactosyl-sn-glycerol (n-C18_3) → UDP + Digalactosyl-diacylglycerol(n-C18_3)  (cytosol)